One subsystem of KBase model GCF_000576555.1, a genome-scale metabolic model of Hymenobacter swuensis DY53: 12 reactions and 12 genes.
The model file names no subsystems; reactions are grouped by the subsystem or pathway that their identifiers have in BiGG, VMH, KEGG or MetaCyc, so a group may be only a fragment of its pathway.

1. (S)-malate:NAD+ oxidoreductase, EC 1.1.1.299, 1.1.1.37
   NAD + L-Malate ⇌ NADH + Oxaloacetate + H+  (cytosol)
   Genes: HSW_RS18575 or HSW_RS05630

2. acetyl-CoA:oxaloacetate C-acetyltransferase (thioester-hydrolysing), EC 2.3.3.1, 2.3.3.16, 2.3.3.3
   H2O + Acetyl-CoA + Oxaloacetate → CoA + H+ + Citrate  (cytosol)
   Genes: HSW_RS11355

3. citrate hydro-lyase (cis-aconitate-forming), EC 4.2.1.3, 4.2.1.4
   Citrate ⇌ H2O + cis-Aconitate  (cytosol)
   Genes: HSW_RS07345

4. isocitrate hydro-lyase (cis-aconitate-forming), EC 4.2.1.3
   Isocitrate ⇌ H2O + cis-Aconitate  (cytosol)
   Genes: HSW_RS07345

5. Succinate:CoA ligase (ADP-forming), EC 6.2.1.5
   ATP + CoA + Succinate ⇌ ADP + Phosphate + Succinyl-CoA  (cytosol)
   Genes: HSW_RS07620 and HSW_RS04590

6. succinyl-CoA:enzyme N6-(dihydrolipoyl)lysine S-succinyltransferase, EC 2.3.1.61
   Succinyl-CoA + Dihydrolipoamide ⇌ CoA + S-Succinyldihydrolipoamide  (cytosol)
   Genes: HSW_RS20210

7. 3-Carboxy-1-hydroxypropyl-ThPP:lipoamde, EC 1.2.4.2
   Lipoamide + 3-Carboxy-1-hydroxypropyl-ThPP ⇌ TPP + S-Succinyldihydrolipoamide  (cytosol)
   Genes: HSW_RS20215

8. 2-Oxoglutarate:Thiamin diphosphate 2-oxidoreductase(decarboxylating, EC 1.2.4.2
   2-Oxoglutarate + TPP + H+ → CO2 + 3-Carboxy-1-hydroxypropyl-ThPP  (cytosol)
   Genes: HSW_RS20215

9. Isocitrate:NAD+ oxidoreductase (decarboxylating), EC 1.1.1.286, 1.1.1.41
   NAD + Isocitrate → NADH + CO2 + 2-Oxoglutarate  (cytosol)
   Genes: HSW_RS21320

10. (S)-malate hydro-lyase (fumarate-forming), EC 4.2.1.2
   L-Malate ⇌ H2O + Fumarate  (cytosol)
   Genes: HSW_RS21430

11. Isocitrate:NADP+ oxidoreductase (decarboxylating), EC 1.1.1.42
   NADP + Isocitrate ⇌ NADPH + H+ + Oxalosuccinate  (cytosol)
   Genes: HSW_RS07990 and HSW_RS04425

12. oxalosuccinate carboxy-lyase (2-oxoglutarate-forming), EC 1.1.1.42, 4.1.1.-
   H+ + Oxalosuccinate → CO2 + 2-Oxoglutarate  (cytosol)
   Genes: HSW_RS04425 and HSW_RS07990

Subsystem: Citrate cycle (TCA cycle)